AGORA2 Staphylococcus aureus 930918 3: Cell wall biosynthesis
Organism: Staphylococcus aureus 930918 3
71 reactions and 34 genes.

reaction | equation | compartment | EC | gene rule | PMID
CDPGLYCGPT: CDP-glycerol polyglycerophosphate glycerophosphotransferase | N-Acetyl-beta-D-mannosaminyl-1,4-N-acetyl-D- glucosaminyldiphosphoundecaprenol + 45 CDPglycerol ⇌ 45 CMP + 45 proton + Prenol-45n teichoic acid | cytosol | - | SA930_RS03885 and unknown gene | -
ALAPGPL: D-alanine-polyphosphoribitol ligase | 45 D-alanine + 45 ATP + Prenol-45n teichoic acid → 45 AMP + 45 Water + 45 Diphosphate + Prenol-45n teichoic acid-alanine substituted | cytosol | - | SA930_RS11440 and SA930_RS11445 and SA930_RS11450 and SA930_RS11455 | -
TECAAE: Teichoic acid D-alanine substituted export | Peptidoglycan polymer (n-1 subunits) + Prenol-45n teichoic acid-alanine substituted ⇌ glycerol teichoic acid (n=45), linked, D-ala substituted + Undecaprenyl phosphate | cytosol | - | (SA930_RS03880 or SA930_RS11025) and (SA930_RS03875 or SA930_RS11030) | -
ACGAMT: UDP-N-acetylglucosamine:undecaprenylphosphate N-acetylglucosamine -1-phosphate transferase | UDP-N-acetyl-alpha-D-glucosamine(2-) + Undecaprenyl phosphate → UMP + Undecaprenyl diphospho N-acetyl-glucosamine | cytosol | 2.7.8.33 | SA930_RS07610 | -
TECA4S: Minor teichoic acid synthesis (n=30) | Water + 30 UDP-N-acetyl-D-galactosamine(2-) + 30 UDPglucose ⇌ minor teichoic acid (acetylgalactosamine glucose phosphate, n=30) + 30 UDP + 30 UMP | cytosol | - | - | -
TEICH45: teichuronic acid n=45 unlinked GalNAc-GlcA repeated | 45 UDP-N-acetyl-D-galactosamine(2-) + 45 UDP-D-glucuronate ⇌ 45 proton + teichuronic acid (GlcA + GalNac, 45 repeating unit) + 45 UDP + 45 UMP | cytosol | - | unknown genes and SA930_RS06035 | -
PAPPT2: phospho-N-acetylmuramoyl-pentapeptide-transferase (gamma-glutamate) | UDP-N-acetylmuramoyl-L-alanyl-gamma-D-glutamyl-L-lysyl-D-alanyl-D-alanine + Undecaprenyl phosphate → Undecaprenyl-diphospho-N-acetylmuramoyl-L-alanyl-gamma-D-glutamyl-L-lysyl-D-alanyl-D-alanine + UMP | cytosol | 2.7.8.13 | SA930_RS03500 | -
UAGPT2: UDP-N-acetylglucosamine-N-acetylmuramyl-(pentapeptide)pyrophosphoryl-undecaprenol N-acetylglucosamine transferase | Undecaprenyl-diphospho-N-acetylmuramoyl-L-alanyl-gamma-D-glutamyl-L-lysyl-D-alanyl-D-alanine + UDP-N-acetyl-alpha-D-glucosamine(2-) → proton + Undecaprenyl-diphospho-N-acetylmuramoyl-(N-acetylglucosamine)-L-alanyl-gamma-D-glutamyl-L-lysyl-D-alanyl-D-alanine + UDP | cytosol | 2.4.1.227 | SA930_RS13045 | -
GLNSP2: glutamine synthetase (uaaGgla) | ATP + Ammonium + Undecaprenyl-diphospho-N-acetylmuramoyl-(N-acetylglucosamine)-L-alanyl-gamma-D-glutamyl-L-lysyl-D-alanyl-D-alanine → ADP + proton + hydrogenphosphate + Undecaprenyl-diphospho-N-acetylmuramoyl-(N-acetylglucosamine)-L-alanyl-D-isoglutaminyl-L-lysyl-D-alanyl-D-alanine | cytosol | 6.3.1.2 | SA930_RS01765 | -
PAPPT3: phospho-N-acetylmuramoyl-pentapeptide-transferase (meso-2,6-diaminopimelate) | Undecaprenyl phosphate + UDP-N-acetylmuramoyl-L-alanyl-D-glutamyl-meso-2,6-diaminopimeloyl-D-alanyl-D-alanine → Undecaprenyl-diphospho-N-acetylmuramoyl-L-alanyl-D-glutamyl-meso-2,6-diaminopimeloyl-D-alanyl-D-alanine + UMP | cytosol | 2.7.8.13 | SA930_RS03500 | -
UAGPT3: UDP-N-acetylglucosamine-N-acetylmuramyl-(pentapeptide)pyrophosphoryl-undecaprenol N-acetylglucosamine transferase | UDP-N-acetyl-alpha-D-glucosamine(2-) + Undecaprenyl-diphospho-N-acetylmuramoyl-L-alanyl-D-glutamyl-meso-2,6-diaminopimeloyl-D-alanyl-D-alanine → proton + Undecaprenyl-diphospho-N-acetylmuramoyl-(N-acetylglucosamine)-L-ala-D-glu-meso-2,6-diaminopimeloyl-D-ala-D-ala + UDP | cytosol | 2.4.1.227 | SA930_RS13045 | -
GLNSP3: glutamine synthetase (uaagmda) | ATP + Ammonium + Undecaprenyl-diphospho-N-acetylmuramoyl-(N-acetylglucosamine)-L-ala-D-glu-meso-2,6-diaminopimeloyl-D-ala-D-ala → ADP + proton + hydrogenphosphate + Undecaprenyl-diphospho-N-acetylmuramoyl-(N-acetylglucosamine)-L-alanyl-D-glutaminyl-meso-2,6-diaminopimeloyl-D-alanyl-D-alanine | cytosol | 6.3.1.2 | SA930_RS01765 | -
PEPGLY: Peptidoglycan subunit synthesis | Peptidoglycan polymer (n-1 subunits) + proton + Undecaprenyl-diphospho-N-acetylmuramoyl-(N-acetylglucosamine)-L-ala-D-glu-meso-2,6-diaminopimeloyl-D-ala-D-ala → Peptidoglycan polymer (n subunits) + Carbon dioxide + Undecaprenyl diphosphate | cytosol | - | SA930_RS04320 or SA930_RS03220 | -
UDCPDP: undecaprenyl-diphosphatase | Water + Undecaprenyl diphosphate → proton + hydrogenphosphate + Undecaprenyl phosphate | cytosol | 3.6.1.27 | SA930_RS07980 or SA930_RS04120 or SA930_RS07975 | -
TECAGE: Teichoic acid glucose substituted export | Peptidoglycan polymer (n-1 subunits) + Prenol-45n teichoic acid-glucose substituted ⇌ glycerol teichoic acid (n=45), linked, glucose substituted + Undecaprenyl phosphate | cytosol | - | (SA930_RS11025 or SA930_RS03880) and (SA930_RS11030 or SA930_RS03875) | -
TECAUE: Teichoic acid unsubstituted export | Peptidoglycan polymer (n-1 subunits) + Prenol-45n teichoic acid ⇌ glycerol teichoic acid (n=45), linked, unsubstituted + Undecaprenyl phosphate | cytosol | - | (SA930_RS11025 or SA930_RS03880) and (SA930_RS03875 or SA930_RS11030) | -
PGPGT: Polyglycerol-phosphate alpha-glucosyltransferase | Prenol-45n teichoic acid + 45 UDPglucose ⇌ 45 proton + Prenol-45n teichoic acid-glucose substituted + 45 UDP | cytosol | - | SA930_RS05250 or SA930_RS05255 or SA930_RS07940 | -
G1PACT: glucosamine-1-phosphate N-acetyltransferase | Acetyl-CoA + D-Glucosamine 1-phosphate → N-Acetyl-D-glucosamine 1-phosphate + Coenzyme A + proton | cytosol | 2.3.1.157 | 452948.4.1710_5_4.peg | -
GLNSP1: glutamine synthetase (uaaAgld) | ATP + Ammonium + Undecaprenyl-diphospho-N-acetylmuramoyl-(N-acetylglucosamine)-L-alanyl-D-glutamyl-L-lysyl-D-alanyl-D-alanine → ADP + proton + hydrogenphosphate + Undecaprenyl-diphospho-N-acetylmuramoyl-(N-acetylglucosamine)-L-alanyl-D-glutaminyl-L-lysyl-D-alanyl-D-alanine | cytosol | 6.3.1.2 | SA930_RS01765 | -
HDG3PACT: Hexadecanoyl(palmitoyl)-glycerol-3-phosphate O-acyltransferase | Glycerol 3-phosphate + fa6coa,Iso-C16:0 CoA Isohexadecanoyl-CoA ⇌ 1-hexadecanoyl-sn-glycerol 3-phosphate + Coenzyme A | cytosol | - | SA930_RS04655 and SA930_RS06655 | -
IHDUDPMG: isoheptadecanoyl-UDP-glucosyltransferase (monoglucosyl) | 1,2-Diisoheptadecanoyl-sn-glycerol + UDPglucose ⇌ proton + Monoglucosyl-1,2 diisoheptadecanoylglycerol + UDP | cytosol | - | SA930_RS07830 | -
IHDUDPG: isoheptadecanoyl-UDP-glucosyltransferase (diglucosyl) | Monoglucosyl-1,2 diisoheptadecanoylglycerol + UDPglucose ⇌ Diglucosyl-1,2 diisoheptadecanoylglycerol + proton + UDP | cytosol | - | SA930_RS07830 | -
IPDUDPMG: isopentadecanoyl-UDP-glucosyltransferase (monoglucosyl) | 1,2-Diisopentadecanoyl-sn-glycerol + UDPglucose ⇌ proton + Monoglucosyl-1,2 diisopentadecanoylglycerol + UDP | cytosol | - | SA930_RS07830 | -
IPDUDPG: isopentadecanoyl-UDP-glucosyltransferase (diglucosyl) | Monoglucosyl-1,2 diisopentadecanoylglycerol + UDPglucose ⇌ Diglucosyl-1,2 diisopentadecanoylglycerol + proton + UDP | cytosol | - | SA930_RS07830 | -
ITDUDPMG: isotetradecanoyl-UDP-glucosyltransferase (monoglucosyl) | 1,2-Diisotetradecanoyl-sn-glycerol + UDPglucose ⇌ proton + Monoglucosyl-1,2 diisotetradecanoylglycerol + UDP | cytosol | - | SA930_RS07830 | -
ITDUDPG: isotetradecanoyl-UDP-glucosyltransferase (diglucosyl) | Monoglucosyl-1,2 diisotetradecanoylglycerol + UDPglucose ⇌ Diglucosyl-1,2 diisotetradecanoylglycerol + proton + UDP | cytosol | - | SA930_RS07830 | -
IXDUDPMG: isohexadecanoyl-UDP-glucosyltransferase (monoglucosyl) | 1,2-Diisohexadecanoyl-sn-glycerol + UDPglucose ⇌ proton + Monoglucosyl-1,2 diisohexadecanoylglycerol + UDP | cytosol | - | SA930_RS07830 | -
IXDUDPG: isohexadecanoyl-UDP-glucosyltransferase (diglucosyl) | Monoglucosyl-1,2 diisohexadecanoylglycerol + UDPglucose ⇌ Diglucosyl-1,2 diisohexadecanoylglycerol + proton + UDP | cytosol | - | SA930_RS07830 | -
MUDPMGT: Myristoyl-UDP-glucosyltransferase monoglucosyl | 1,2-Diacyl-sn-glycerol (ditetradecanoyl, n-C14:0) + UDPglucose ⇌ proton + Monoglucosyl-1,2 dimyristoylglycerol + UDP | cytosol | - | SA930_RS07830 | -
MUDPDGT: Myristoyl-UDP-glucosyltransferase diglucosyl | Monoglucosyl-1,2 dimyristoylglycerol + UDPglucose ⇌ Diglucosyl-1,2 dimyristoylglycerol + proton + UDP | cytosol | - | SA930_RS07830 | -
PGAMT: phosphoglucosamine mutase | D-Glucosamine 1-phosphate ⇌ D-Glucosamine 6-phosphate | cytosol | 5.4.2.10 | 452948.4.1794_3.peg or 452948.4.2579_3.peg | -
PUDPMGT: Palmitoyl-UDP-glucosyltransferase monoglucosyl | 1,2-Diacyl-sn-glycerol (dihexadecanoyl, n-C16:0) + UDPglucose ⇌ proton + Monoglucosyl-1,2 dipalmitoylglycerol + UDP | cytosol | - | SA930_RS07830 | -
PUDPDGT: Palmitoyl-UDP-glucosyltransferase diglucosyl | Monoglucosyl-1,2 dipalmitoylglycerol + UDPglucose ⇌ Diglucosyl-1,2 dipalmitoylglycerol + proton + UDP | cytosol | - | SA930_RS07830 | -
SGAT: Stearoyl-glycerol-3-phosphate O-acyltransferase | Glycerol 3-phosphate + Stearoyl-CoA (n-C18:0CoA) → 1-octadecanoyl-sn-glycerol 3-phosphate + Coenzyme A | cytosol | - | SA930_RS04655 and SA930_RS06655 | -
SUDPMGT: Stearoyl-UDP-glucosyltransferase monoglucosyl | 1,2-Diacyl-sn-glycerol (dioctadecanoyl, n-C18:0) + UDPglucose → proton + Monoglucosyl-1,2 distearoylglycerol + UDP | cytosol | - | SA930_RS07830 | -
SUDPDGT: Stearoyl-UDP-glucosyltransferase diglucosyl | Monoglucosyl-1,2 distearoylglycerol + UDPglucose → Diglucosyl-1,2 distearoylglycerol + proton + UDP | cytosol | - | SA930_RS07830 | -
TDG3PACT: Tetradecanoyl-CoA(myristoyl)-glycerol-3-phosphate O-acyltransferase | Glycerol 3-phosphate + Tetradecanoyl-CoA (n-C14:0CoA) ⇌ 1-tetradecanoyl-sn-glycerol 3-phosphate + Coenzyme A | cytosol | - | SA930_RS06655 and SA930_RS04655 | -
TECA2S140: Myristoyl-lipoteichoic acid synthesis n=24 linked glucose substituted | Myristoyllipoteichoic acid (n=24), linked, unsubstituted + 24 UDPglucose ⇌ 24 proton + Myristoyllipoteichoic acid (n=24), linked, glucose substituted + 24 UDP | cytosol | - | SA930_RS05250 or SA930_RS05255 or SA930_RS07940 | -
TECA2S160: Palmitoyl-lipoteichoic acid synthesis n=24 linked glucose substituted | Palmitoyllipoteichoic acid (n=24), linked, unsubstituted + 24 UDPglucose ⇌ 24 proton + Palmitoyllipoteichoic acid (n=24), linked, glucose substituted + 24 UDP | cytosol | - | SA930_RS05255 or SA930_RS05250 or SA930_RS07940 | -
TECA2S180: Stearoyl-lipoteichoic acsd synthesis n=24 linked glucose substituted | Stearoyllipoteichoic acid (n=24), linked, unsubstituted + 24 UDPglucose ⇌ 24 proton + Stearoyllipoteichoic acid (n=24), linked, glucose substituted + 24 UDP | cytosol | - | SA930_RS07940 or SA930_RS05250 or SA930_RS05255 | -
TECA2SAI15: Anteisopentadecanoyl-lipoteichoic acid synthesis n=24 linked glucose substituted | Anteisopentadecanoyllipoteichoic acid (n=24), linked, unsubstituted + 24 UDPglucose ⇌ Anteisopentadecanoyllipoteichoic acid (n=24), linked, glucose substituted + 24 proton + 24 UDP | cytosol | - | SA930_RS05255 or SA930_RS05250 or SA930_RS07940 | -
TECA2SAI17: Anteisoheptadecanoyl-lipoteichoic acid synthesis n=24 linked glucose substituted | Anteisoheptadecanoyllipoteichoic acid (n=24), linked, unsubstituted + 24 UDPglucose ⇌ Anteisoheptadecanoyllipoteichoic acid (n=24), linked, glucose substituted + 24 proton + 24 UDP | cytosol | - | SA930_RS05255 or SA930_RS05250 or SA930_RS07940 | -
TECA2SI14: Isotetradecanoyl-lipoteichoic acid synthesis n=24 linked glucose substituted | Isotetradecanoyllipoteichoic acid (n=24), linked, unsubstituted + 24 UDPglucose ⇌ 24 proton + Isotetradecanoyllipoteichoic acid (n=24), linked, glucose substituted + 24 UDP | cytosol | - | SA930_RS05255 or SA930_RS05250 or SA930_RS07940 | -
TECA2SI15: Isopentadecanoyl-lipoteichoic acid synthesis n=24 linked glucose substituted | Isopentadecanoyllipoteichoic acid (n=24), linked, unsubstituted + 24 UDPglucose ⇌ 24 proton + Isopentadecanoyllipoteichoic acid (n=24), linked, glucose substituted + 24 UDP | cytosol | - | SA930_RS07940 or SA930_RS05250 or SA930_RS05255 | -
TECA2SI16: Isohexadecanoyl-lipoteichoic acid synthesis n=24 linked glucose substituted | Isohexadecanoyllipoteichoic acid (n=24), linked, unsubstituted + 24 UDPglucose ⇌ 24 proton + Isohexadecanoyllipoteichoic acid (n=24), linked, glucose substituted + 24 UDP | cytosol | - | SA930_RS05250 or SA930_RS05255 or SA930_RS07940 | -
TECA2SI17: Isoheptadecanoyl-lipoteichoic acid synthesis n=24 linked glucose substituted | Isoheptadecanoyllipoteichoic acid (n=24), linked, unsubstituted + 24 UDPglucose ⇌ 24 proton + Isoheptadecanoyllipoteichoic acid (n=24), linked, glucose substituted + 24 UDP | cytosol | - | SA930_RS07940 or SA930_RS05250 or SA930_RS05255 | -
TECA3S140: Myristoyl-lipoteichoic acid synthesis n=24 unlinked D-alanine substituted | 24 D-alanine + 24 ATP + Myristoyllipoteichoic acid (n=24), linked, unsubstituted → 24 AMP + 24 Water + Myristoyllipoteichoic acid (n=24), linked, D-alanine substituted + 24 Diphosphate | cytosol | - | SA930_RS11440 | -
TECA3S160: Palmitoyl-lipoteichoic acid synthesis n=24 unlinked D-alanine substituted | 24 D-alanine + 24 ATP + Palmitoyllipoteichoic acid (n=24), linked, unsubstituted → 24 AMP + 24 Water + Palmitoyllipoteichoic acid (n=24), linked, D-alanine substituted + 24 Diphosphate | cytosol | - | SA930_RS11440 | -
TECA3S180: Stearoyl-lipoteichoic acid synthesis n=24 unlinked D-alanine substituted | 24 D-alanine + 24 ATP + Stearoyllipoteichoic acid (n=24), linked, unsubstituted → 24 AMP + 24 Water + 24 Diphosphate + Stearoyllipoteichoic acid (n=24), linked, D-alanine substituted | cytosol | - | SA930_RS11440 | -
TECA3SAI15: Anteisopentadecanoyl-lipoteichoic acid synthesis n=24 unlinked D-alanine substituted | Anteisopentadecanoyllipoteichoic acid (n=24), linked, unsubstituted + 24 D-alanine + 24 ATP → Anteisopentadecanoyllipoteichoic acid (n=24), linked, D-alanine substituted + 24 AMP + 24 Water + 24 Diphosphate | cytosol | - | SA930_RS11440 | -
TECA3SAI17: Anteisoheptadecanoyl-lipoteichoic acid synthesis n=24 unlinked D-alanine substituted | Anteisoheptadecanoyllipoteichoic acid (n=24), linked, unsubstituted + 24 D-alanine + 24 ATP → Anteisoheptadecanoyllipoteichoic acid (n=24), linked, D-alanine substituted + 24 AMP + 24 Water + 24 Diphosphate | cytosol | - | SA930_RS11440 | -
TECA3SI14: Isotetradecanoyl-lipoteichoic acid synthesis n=24 unlinked D-alanine substituted | 24 D-alanine + 24 ATP + Isotetradecanoyllipoteichoic acid (n=24), linked, unsubstituted → 24 AMP + 24 Water + Isotetradecanoyllipoteichoic acid (n=24), linked, D-alanine substituted + 24 Diphosphate | cytosol | - | SA930_RS11440 | -
TECA3SI15: Isopentadecanoyl-lipoteichoic acid synthesis n=24 unlinked D-alanine substituted | 24 D-alanine + 24 ATP + Isopentadecanoyllipoteichoic acid (n=24), linked, unsubstituted → 24 AMP + 24 Water + Isopentadecanoyllipoteichoic acid (n=24), linked, D-alanine substituted + 24 Diphosphate | cytosol | - | SA930_RS11440 | -
TECA3SI16: Isohexadecanoyl-lipoteichoic acid synthesis n=24 unlinked D-alanine substituted | 24 D-alanine + 24 ATP + Isohexadecanoyllipoteichoic acid (n=24), linked, unsubstituted → 24 AMP + 24 Water + Isohexadecanoyllipoteichoic acid (n=24), linked, D-alanine substituted + 24 Diphosphate | cytosol | - | SA930_RS11440 | -
TECA3SI17: Isoheptadecanoyl-lipoteichoic acid synthesis n=24 unlinked D-alanine substituted | 24 D-alanine + 24 ATP + Isoheptadecanoyllipoteichoic acid (n=24), linked, unsubstituted → 24 AMP + 24 Water + Isoheptadecanoyllipoteichoic acid (n=24), linked, D-alanine substituted + 24 Diphosphate | cytosol | - | SA930_RS11440 | -
TECA5S140: myristoyl-lipoteichoic acid synthesis (n=24), linked, N-acetylglucosamine substituted | Myristoyllipoteichoic acid (n=24), linked, unsubstituted + 24 UDP-N-acetyl-alpha-D-glucosamine(2-) ⇌ 24 proton + Myristoyllipoteichoic acid (n=24), linked, N-acetyl-D-glucosamine + 24 UDP | cytosol | 2.7.8.- | SA930_RS07610 | -
TECA5S160: palmitoyl-lipoteichoic acid synthesis (n=24), linked, N-acetylglucosamine substituted | Palmitoyllipoteichoic acid (n=24), linked, unsubstituted + 24 UDP-N-acetyl-alpha-D-glucosamine(2-) ⇌ 24 proton + Palmitoyllipoteichoic acid (n=24), linked, N-acetyl-D-glucosamine + 24 UDP | cytosol | 2.7.8.- | SA930_RS07610 | -
TECA5S180: stearoyl-lipoteichoic acid synthesis (n=24), linked, N-acetylglucosamine substituted | Stearoyllipoteichoic acid (n=24), linked, unsubstituted + 24 UDP-N-acetyl-alpha-D-glucosamine(2-) ⇌ 24 proton + Stearoyllipoteichoic acid (n=24), linked, N-acetyl-D-glucosamine + 24 UDP | cytosol | 2.7.8.- | SA930_RS07610 | -
TECA5SAI15: anteisopentadecanoyl-lipoteichoic acid synthesis (n=24), linked, N-acetylglucosamine substituted | Anteisopentadecanoyllipoteichoic acid (n=24), linked, unsubstituted + 24 UDP-N-acetyl-alpha-D-glucosamine(2-) ⇌ Anteisopentadecanoyllipoteichoic acid (n=24), linked, N-acetyl-D-glucosamine + 24 proton + 24 UDP | cytosol | 2.7.8.- | SA930_RS07610 | -
TECA5SAI17: anteisoheptadecanoyl-lipoteichoic acid synthesis (n=24), linked, N-acetylglucosamine substituted | Anteisoheptadecanoyllipoteichoic acid (n=24), linked, unsubstituted + 24 UDP-N-acetyl-alpha-D-glucosamine(2-) ⇌ Anteisoheptadecanoyllipoteichoic acid (n=24), linked, N-acetyl-D-glucosamine + 24 proton + 24 UDP | cytosol | 2.7.8.- | SA930_RS07610 | -
TECA5SI14: isotetradecanoyl-lipoteichoic acid synthesis (n=24), linked, N-acetylglucosamine substituted | Isotetradecanoyllipoteichoic acid (n=24), linked, unsubstituted + 24 UDP-N-acetyl-alpha-D-glucosamine(2-) ⇌ 24 proton + Isotetradecanoyllipoteichoic acid (n=24), linked, N-acetyl-D-glucosamine + 24 UDP | cytosol | 2.7.8.- | SA930_RS07610 | -
TECA5SI15: isopentadecanoyl-lipoteichoic acid synthesis (n=24), linked, N-acetylglucosamine substituted | Isopentadecanoyllipoteichoic acid (n=24), linked, unsubstituted + 24 UDP-N-acetyl-alpha-D-glucosamine(2-) ⇌ 24 proton + Isopentadecanoyllipoteichoic acid (n=24), linked, N-acetyl-D-glucosamine + 24 UDP | cytosol | 2.7.8.- | SA930_RS07610 | -
TECA5SI16: isohexadecanoyl-lipoteichoic acid synthesis (n=24), linked, N-acetylglucosamine substituted | Isohexadecanoyllipoteichoic acid (n=24), linked, unsubstituted + 24 UDP-N-acetyl-alpha-D-glucosamine(2-) ⇌ 24 proton + Isohexadecanoyllipoteichoic acid (n=24), linked, N-acetyl-D-glucosamine + 24 UDP | cytosol | 2.7.8.- | SA930_RS07610 | -
TECA5SI17: isoheptadecanoyl-lipoteichoic acid synthesis (n=24), linked, N-acetylglucosamine substituted | Isoheptadecanoyllipoteichoic acid (n=24), linked, unsubstituted + 24 UDP-N-acetyl-alpha-D-glucosamine(2-) ⇌ 24 proton + Isoheptadecanoyllipoteichoic acid (n=24), linked, N-acetyl-D-glucosamine + 24 UDP | cytosol | 2.7.8.- | SA930_RS07610 | -
UAPGR: UDP-N-acetylenolpyruvoylglucosamine reductase | proton + Nicotinamide adenine dinucleotide phosphate - reduced + UDP-N-acetyl-3-O-(1-carboxyvinyl)-D-glucosamine → Nicotinamide adenine dinucleotide phosphate + UDP-N-acetylmuramate | cytosol | 1.1.1.158 | SA930_RS07655 | -
UAMAS: UDP-N-acetylmuramoyl-L-alanine synthetase | L-alanine + ATP + UDP-N-acetylmuramate → ADP + proton + hydrogenphosphate + UDP-N-acetylmuramoyl-L-alanine | cytosol | 6.3.2.8 | SA930_RS04250 | -
UAMAGS: UDP-N-acetylmuramoyl-L-alanyl-D-glutamate synthetase | ATP + D-Glutamate + UDP-N-acetylmuramoyl-L-alanine → ADP + proton + hydrogenphosphate + UDP-N-acetylmuramoyl-L-alanyl-D-glutamate | cytosol | 6.3.2.9 | SA930_RS03495 | -
UAAGDS: UDP-N-acetylmuramoyl-L-alanyl-D-glutamyl-meso-2,6-diaminopimelate synthetase | meso-2,6-Diaminoheptanedioate + ATP + UDP-N-acetylmuramoyl-L-alanyl-D-glutamate → ADP + proton + hydrogenphosphate + UDP-N-acetylmuramoyl-L-alanyl-D-gamma-glutamyl-meso-2,6-diaminopimelate | cytosol | 6.3.2.13 | - | -
UGMDDS: UDP-N-acetylmuramoyl-L-alanyl-D-glutamyl-meso-2,6-diaminopimeloyl-D-alanyl-D-alanine synthetase | D-Alanyl-D-alanine + ATP + UDP-N-acetylmuramoyl-L-alanyl-D-gamma-glutamyl-meso-2,6-diaminopimelate → ADP + proton + hydrogenphosphate + UDP-N-acetylmuramoyl-L-alanyl-D-glutamyl-meso-2,6-diaminopimeloyl-D-alanyl-D-alanine | cytosol | 6.3.2.15 | - | -
UDCPDPS: Undecaprenyl diphosphate synthase | Farnesyl diphosphate + 8 Isopentenyl diphosphate → 8 Diphosphate + Undecaprenyl diphosphate | cytosol | 2.5.1.31 | SA930_RS01525 | -
URFGTT | 2-Octaprenyl-6-methoxy-1,4-benzoquinone + S-Adenosyl-L-methionine → 2-Octaprenyl-3-methyl-6-methoxy-1,4-benzoquinone + S-Adenosyl-L-homocysteine + proton | cytosol | 2.1.1.- | 452948.4.115_13.peg or 452948.4.634_13.peg | -